Cysteine and methionine metabolism in Clostridium taeniosporum
Subsystem of 394958.0 (lanl/friendlyNets), a genome-scale metabolic model of Clostridium taeniosporum. It holds 13 reactions and 18 genes.
The model file names no subsystems; reactions are grouped by the subsystem or pathway that their identifiers have in BiGG, VMH, KEGG or MetaCyc, so a group may be only a fragment of its pathway.

1. acetyl-CoA:L-serine O-acetyltransferase (rxn00423_c0), EC 2.3.1.30
   Acetyl-CoA + L-Serine -> CoA + O-Acetyl-L-serine  (cytosol)
   Genes: WP_069680560.1

2. O3-acetyl-L-serine:hydrogen-sulfide 2-amino-2-carboxyethyltransferase (rxn00649_c0), EC 2.5.1.47, 2.5.1.65
   H2S + O-Acetyl-L-serine -> Acetate + L-Cysteine  (cytosol)
   Genes: WP_069679583.1 or WP_069680561.1

3. L-Cysteine hydrogen-sulfide-lyase (deaminating; pyruvate-forming) (rxn00566_c0), EC 4.1.99.1, 4.4.1.1, 4.4.1.28
   H2O + L-Cysteine -> NH3 + Pyruvate + H+ + H2S  (cytosol)
   Genes: WP_069680773.1

4. L-Cysteine:2-oxoglutarate aminotransferase (rxn00647_c0), EC 2.6.1.1, 2.6.1.3
   2-Oxoglutarate + L-Cysteine <-> Mercaptopyruvate + L-Glutamate  (cytosol)
   Genes: WP_069679042.1 or WP_084023840.1 or WP_069679586.1 or WP_069680747.1 or WP_069680503.1

5. Methylthioadenosine methylthioribohydrolase (rxn01021_c0), EC 3.2.2.16, 3.2.2.9
   5-Methylthioadenosine + H2O <-> Adenine + 5-Methylthio-D-ribose  (cytosol)
   Genes: WP_069680849.1 and WP_069680849.1

6. S-Adenosyl-L-homocysteine homocysteinylribohydrolase (rxn00143_c0), EC 3.2.2.9
   H2O + S-Adenosyl-homocysteine <-> Adenine + S-Ribosylhomocysteine  (cytosol)
   Genes: WP_069680849.1

7. ATP:L-methionine S-adenosyltransferase (rxn00126_c0), EC 2.5.1.6
   H2O + ATP + L-Methionine -> Phosphate + PPi + S-Adenosyl-L-methionine + H+  (cytosol)
   Genes: WP_069678778.1

8. S-Adenosyl-L-methionine:DNA (cytosine-5-)-methyltransferase (rxn06799_c0), EC 2.1.1.37
   DNA cytosine + S-Adenosyl-L-methionine -> DNA 5-methylcytosine + S-Adenosyl-homocysteine + H+  (cytosol)
   Genes: WP_069680774.1

9. S-Adenosyl-L-homocysteine hydrolase (rxn00141_c0), EC 3.3.1.1
   H2O + S-Adenosyl-homocysteine <-> Homocysteine + Adenosine  (cytosol)
   Genes: WP_069679792.1

10. 5-Methyltetrahydrofolate:L-homocysteine S-methyltransferase (rxn00693_c0), EC 2.1.1.13
   Homocysteine + 5-Methyltetrahydrofolate <-> L-Methionine + Tetrahydrofolate  (cytosol)
   Genes: WP_069680333.1 or WP_069681075.1

11. L-methionine:oxidized-thioredoxin S-oxidoreductase (rxn06077_c0), EC 1.8.4.13, 1.8.4.14
   H2O + L-Methionine + trdox <-> L-Methionine S-oxide + trdrd  (cytosol)
   Genes: WP_069679887.1

12. S-adenosyl-L-methionine carboxy-lyase [(5-deoxy-5-adenosyl)(3-aminopropyl)methylsulfonium-forming] (rxn00127_c0), EC 4.1.1.50
   S-Adenosyl-L-methionine + H+ -> CO2 + S-Adenosylmethioninamine  (cytosol)
   Genes: WP_192875387.1

13. S-Adenosylmethioninamine:putrescine 3-aminopropyltransferase (rxn01406_c0), EC 2.5.1.16
   S-Adenosylmethioninamine + Putrescine -> H+ + 5-Methylthioadenosine + Spermidine  (cytosol)
   Genes: WP_069679210.1

Genes: WP_069680560.1, WP_069680849.1, WP_069679583.1, WP_069680561.1, WP_069680773.1, WP_069678778.1, WP_069679042.1, WP_084023840.1, WP_069679586.1, WP_069680747.1, WP_069680503.1, WP_069679887.1, WP_069680774.1, WP_069680333.1, WP_069681075.1, WP_069679210.1, WP_069679792.1, WP_192875387.1